A KEGG organism pathway
Organism: Heyndrickxia coagulans 36D1 (Prokaryotes > Bacteria > Bacilli > Heyndrickxia)
Genes are placed on KEGG's reference pathway by orthology. The organism may not use every step.

[Reactions]
- Propanoyl-CoA <=> Propenoyl-CoA. Electron-transferring flavoprotein + Propanoyl-CoA <=> Reduced electron-transferring flavoprotein + Propenoyl-CoA (R04432, EC 1.3.8.1). Catalysed by butyryl-CoA dehydrogenase: Bcoa_1422.
- 3-Oxopropanoate => Acetyl-CoA. 3-Oxopropanoate + CoA + NAD+ <=> Acetyl-CoA + CO2 + NADH + H+ (R00705, EC 1.2.1.18, 1.2.1.27). Catalysed by malonate-semialdehyde dehydrogenase (acetylating) / methylmalonate-semialdehyde dehydrogenase: Bcoa_0735.
- 3-Oxopropanoate => Acetyl-CoA. 3-Oxopropanoate + CoA + NADP+ <=> Acetyl-CoA + CO2 + NADPH + H+ (R00706, EC 1.2.1.18). Catalysed by malonate-semialdehyde dehydrogenase (acetylating) / methylmalonate-semialdehyde dehydrogenase: Bcoa_0735.
- 2-Methylcitrate => (Z)-But-2-ene-1,2,3-tricarboxylate. 2-Methylcitrate <=> (Z)-But-2-ene-1,2,3-tricarboxylate + H2O (R04424, EC 4.2.1.79). Catalysed by 2-methylcitrate dehydratase: Bcoa_0639.
- (2S,3R)-3-Hydroxybutane-1,2,3-tricarboxylate <=> Succinate. (2S,3R)-3-Hydroxybutane-1,2,3-tricarboxylate <=> Pyruvate + Succinate (R00409, EC 4.1.3.30). Catalysed by methylisocitrate lyase: Bcoa_0638.
- Propanoyl-CoA <=> Propionyladenylate. Propionyladenylate + CoA <=> AMP + Propanoyl-CoA (R00926, EC 6.2.1.1). Catalysed by acetyl-CoA synthetase: Bcoa_1869, Bcoa_2464, Bcoa_2494.
- Propionyladenylate <=> Propanoate. ATP + Propanoate <=> Diphosphate + Propionyladenylate (R01354, EC 6.2.1.1). Catalysed by acetyl-CoA synthetase: Bcoa_1869, Bcoa_2464, Bcoa_2494.
- Propanoyl phosphate <=> Propanoyl-CoA. Propanoyl-CoA + Orthophosphate <=> Propanoyl phosphate + CoA (R00921, EC 2.3.1.8). Catalysed by phosphate acetyltransferase: Bcoa_1406.
- 2-Oxobutanoate <=> Propanoyl-CoA. 2-Oxobutanoate + CoA <=> Propanoyl-CoA + Formate (R06987, EC 2.3.1.54). Catalysed by formate C-acetyltransferase: Bcoa_2164.
- Thiamin diphosphate + 2-Oxobutanoate => 2-(alpha-Hydroxypropyl)thiamine diphosphate. 2-Oxobutanoate + Thiamin diphosphate <=> 2-(alpha-Hydroxypropyl)thiamine diphosphate + CO2 (R10996, EC 1.2.4.4). Catalysed by 2-oxoisovalerate dehydrogenase E1 component subunit alpha: Bcoa_2875; 2-oxoisovalerate dehydrogenase E1 component subunit beta: Bcoa_2876.
- 2-(alpha-Hydroxypropyl)thiamine diphosphate + Enzyme N6-(lipoyl)lysine <=> Enzyme N6-(S-propyldihydrolipoyl)lysine + Thiamin diphosphate (R10997, EC 1.2.4.4). Catalysed by 2-oxoisovalerate dehydrogenase E1 component subunit alpha: Bcoa_2875; 2-oxoisovalerate dehydrogenase E1 component subunit beta: Bcoa_2876.
- Enzyme N6-(S-propyldihydrolipoyl)lysine => Enzyme N6-(dihydrolipoyl)lysine + Propanoyl-CoA. Propanoyl-CoA + Enzyme N6-(dihydrolipoyl)lysine <=> CoA + Enzyme N6-(S-propyldihydrolipoyl)lysine (R10998, EC 2.3.1.168). Catalysed by 2-oxoisovalerate dehydrogenase E2 component (dihydrolipoyl transacylase): Bcoa_2877.
- Enzyme N6-(dihydrolipoyl)lysine => Enzyme N6-(lipoyl)lysine. Enzyme N6-(dihydrolipoyl)lysine + NAD+ <=> Enzyme N6-(lipoyl)lysine + NADH + H+ (R07618, EC 1.8.1.4). Catalysed by dihydrolipoyl dehydrogenase: Bcoa_0220, Bcoa_2874, Bcoa_3110.
- Propanoate <=> Propanoyl phosphate. ATP + Propanoate <=> ADP + Propanoyl phosphate (R01353, EC 2.7.2.1). Catalysed by acetate kinase: Bcoa_0287, Bcoa_2501.
- Propenoyl-CoA => Propanoyl-CoA. Propanoyl-CoA + NADP+ <=> Propenoyl-CoA + NADPH + H+ (R00919, EC 1.3.1.-). Catalysed by acrylyl-CoA reductase (NADPH): Bcoa_0674.
- beta-Alanine <=> 3-Oxopropanoate. beta-Alanine + 2-Oxoglutarate <=> 3-Oxopropanoate + L-Glutamate (R00908, EC 2.6.1.120, 2.6.1.19). Catalysed by 4-aminobutyrate aminotransferase / (S)-3-amino-2-methylpropionate transaminase / 5-aminovalerate transaminase: Bcoa_1907; beta-alanine---2-oxoglutarate transaminase: Bcoa_0948.
- Acetyl-CoA => Malonyl-CoA. ATP + Acetyl-CoA + HCO3- <=> ADP + Orthophosphate + Malonyl-CoA (R00742, EC 6.4.1.2). Catalysed by acetyl-CoA carboxylase, biotin carboxylase subunit: Bcoa_1871, Bcoa_2855; acetyl-CoA carboxylase carboxyl transferase subunit alpha: Bcoa_2515; acetyl-CoA carboxylase carboxyl transferase subunit beta: Bcoa_2514; acetyl-CoA carboxylase biotin carboxyl carrier protein: Bcoa_1872, Bcoa_2854.
- (S)-Methylmalonate semialdehyde => Propanoyl-CoA. (S)-Methylmalonate semialdehyde + CoA + NAD+ <=> Propanoyl-CoA + CO2 + NADH + H+ (R00935, EC 1.2.1.27). Catalysed by malonate-semialdehyde dehydrogenase (acetylating) / methylmalonate-semialdehyde dehydrogenase: Bcoa_0735.
- Succinate <=> Succinyl-CoA. ATP + Succinate + CoA <=> ADP + Orthophosphate + Succinyl-CoA (R00405, EC 6.2.1.5). Catalysed by succinyl-CoA synthetase alpha subunit: Bcoa_0070; succinyl-CoA synthetase beta subunit: Bcoa_0071.
- 2-Hydroxybutanoic acid <=> 2-Oxobutanoate. 2-Hydroxybutanoic acid + NAD+ <=> 2-Oxobutanoate + NADH + H+ (R01000, EC 1.1.1.27). Catalysed by L-lactate dehydrogenase: Bcoa_0653, Bcoa_3093.
- Glycerone phosphate => Methylglyoxal. Glycerone phosphate <=> Methylglyoxal + Orthophosphate (R01016, EC 4.2.3.3). Catalysed by methylglyoxal synthase: Bcoa_0130.
- Hydroxyacetone => Propane-1,2-diol. Propane-1,2-diol + NAD+ <=> Hydroxyacetone + NADH + H+ (R10717, EC 1.1.1.6). Catalysed by glycerol dehydrogenase: Bcoa_0993, Bcoa_1919.
- (S)-Lactaldehyde <=> Methylglyoxal. (S)-Lactaldehyde + NAD+ <=> Methylglyoxal + NADH + H+ (R10715, EC 1.1.1.6). Catalysed by glycerol dehydrogenase: Bcoa_0993, Bcoa_1919.

This pathway is Propanoate metabolism - Heyndrickxia coagulans 36D1.
KEGG pathway bag00640
Class: Metabolism > Carbohydrate metabolism

[Modules complete in this genome]
- Methylcitrate cycle (M00982)
